Chryseobacterium_0 (cgj-tang/MAMBO_MCMC_run): Fructose and mannose metabolism
Organism: an organism or community that the file does not name
4 reactions and 4 genes.
The model file names no subsystems; reactions are grouped by the subsystem or pathway that their identifiers have in BiGG, VMH, KEGG or MetaCyc, so a group may be only a fragment of its pathway.

1. ATP:D-fructose-1-phosphate 6-phosphotransferase, EC 2.7.1.56
   ATP + D-fructose-1-phosphate <-> ADP + D-fructose-1,6-bisphosphate  (cytosol_0)
   Genes: (kb|g.1984.peg.1406) and (kb|g.1984.peg.1406)

2. D-Fructose 1-phosphate D-glyceraldehyde-3-phosphate-lyase, EC 4.1.2.13
   D-fructose-1-phosphate <-> Glycerone-phosphate + D-Glyceraldehyde  (cytosol_0)
   Genes: kb|g.1984.peg.3782

3. D-Mannose 6-phosphate 1,6-phosphomutase, EC 5.4.2.8
   D-mannose-6-phosphate <-> D-Mannose1-phosphate  (cytosol_0)
   Genes: kb|g.1984.peg.3733

4. GDP:D-mannose-1-phosphate guanylyltransferase, EC 2.7.7.22
   GDP + D-Mannose1-phosphate <-> Phosphate + H+ + GDP-mannose  (cytosol_0)
   Genes: kb|g.1984.peg.3138

Genes: kb|g.1984.peg.1406, kb|g.1984.peg.3138, kb|g.1984.peg.3782, kb|g.1984.peg.3733